Path2Models BMID000000141977: Reactions with no subsystem
Organism: Xylella fastidiosa (strain 9a5c)
18 reactions and 28 genes.

- AH2 + fumarate(2-) ⇌ succinate(2-) + an oxidized electron acceptor in the intracellular. succinate:acceptor oxidoreductase (EC 1.3.99.1), encoded by XF1070 or XF1071 or XF1072 or XF1073. KEGG R00412.
- H(+) + succinate(2-) + cystathionine ⇌ L-cysteine zwitterion + O-succinyl-L-homoserinate(1-) in the intracellular. R02508 (EC 2.5.1.48), encoded by XF0864. KEGG R02508.
- H(+) + thioredoxin + trioxidosulfanidosulfate(1-) + O-acetyl-L-serine zwitterion ⇌ thioredoxin disulfide + acetate + L-cysteine zwitterion + HSO(3)(-) in the intracellular. O3-acetyl-L-serine:thiosulfate 2-amino-2-carboxyethyltransferase (reducing, L-cysteine-forming) (EC 2.5.1.47, 2.5.1.49, 4.2.99.8), encoded by XF0128 or XF0831. KEGG R04859.
- citrate ⇌ acetate + oxaloacetate in the intracellular. citrate oxaloacetate-lyase (forming acetate from the pro-S carboxymethyl group of citrate) (EC 4.1.3.6), encoded by XF1535. KEGG R00362.
- pyruvate + 2-Hydroxyethyl-ThPP ⇌ H(+) + 2-acetyllactate + Thiamine diphosphate in the intracellular. 2-Acetolactate pyruvate-lyase (carboxylating) (EC 2.2.1.6), encoded by XF1820 or XF1821. KEGG R03050, R04672.
- 2 H2O + formaldehyde ⇌ methanol + hydrogen peroxide in the intracellular. methanol:hydrogen-peroxide oxidoreductase (EC 1.11.1.21, 1.11.1.6, 1.11.1.7), encoded by XF2232. KEGG R00602.
- isocitrate(3-) ⇌ citrate in the intracellular. citrate hydroxymutase (EC 4.2.1.3), encoded by XF0290 or XF0292. KEGG R01324.
- 2 H(+) + 2-oxoglutarate + Enzyme N6-(lipoyl)lysine ⇌ CO(2) + [Dihydrolipoyllysine-residue succinyltransferase] S-succinyldihydrolipoyllysine in the intracellular. 2-oxoglutarate:[dihydrolipoyllysine-residue succinyltransferase]-lipoyllysine 2-oxidoreductase (decarboxylating, acceptor-succinylating) (EC 1.2.4.2), encoded by XF0868 or XF1548 or XF1549 or XF1550. KEGG R01700.
- CoA + pyruvate + NAD(+) ⇌ NADH(2-) + CO(2) + acetyl-CoA(4-) in the intracellular. pyruvate:NAD+ 2-oxidoreductase (CoA-acetylating) (EC 1.2.1.-, 1.2.1.51, 1.2.4.1, 1.8.1.4, 2.3.1.12), encoded by XF0669 or XF0868 or XF0869 or XF1548. KEGG R00209.
- acetyl-CoA(4-) + Carboxybiotin-carboxyl-carrier protein ⇌ malonyl-CoA(5-) + Holo-[carboxylase] in the intracellular. Acetyl-CoA:carbon-dioxide ligase (ADP-forming) (EC 6.4.1.2), encoded by XF0048 or XF0049 or XF0203 or XF1467. KEGG R04386.
- ATP + bicarbonate + Holo-[carboxylase] ⇌ Carboxybiotin-carboxyl-carrier protein + ADP + phosphate in the intracellular. biotin-carboxyl-carrier-protein:carbon-dioxide ligase (ADP-forming) (EC 6.3.4.14), encoded by XF0049 or XF0048 or XF0203 or XF1467. KEGG R04385.
- CoA + 2-oxoglutarate + NAD(+) ⇌ NADH(2-) + CO(2) + succinyl-CoA(5-) in the intracellular. 2-Oxoglutarate dehydrogenase complex (EC 1.2.1.52, 1.2.4.2, 1.8.1.4, 2.3.1.61), encoded by XF0868 or XF1548 or XF1549 or XF1550. KEGG R08549.
- NAD(+) + (2R,3S)-3-isopropylmalate(2-) ⇌ NADH(2-) + CO(2) + 4-methyl-2-oxopentanoate in the intracellular. RXN-13158.c (EC 1.1.1.85), encoded by XF2372. KEGG R10052.
- 3 H(+) + 2 NADH(2-) + L-histidine zwitterion ⇌ L-histidinol(1+) + H2O + 2 NAD(+) in the intracellular. L-Histidinol:NAD+ oxidoreductase (EC 1.1.1.23), encoded by XF2219. KEGG R01158.
- (2S)-2-isopropylmalate(2-) ⇌ (2R,3S)-3-isopropylmalate(2-) in the intracellular. 3-isopropylmalate dehydratase (EC 4.2.1.33), encoded by XF2375 or XF2374. KEGG R10170.
- glycine + L-tyrosine zwitterion + L-aspartate(1-) + L-lysinium(1+) + L-threonine zwitterion + L-isoleucine zwitterion + L-leucine zwitterion + L-valine zwitterion + L-argininium(1+) + L-asparagine zwitterion + glutamate(1-) + L-glutamine zwitterion + L-proline + L-histidine zwitterion + L-alanine zwitterion + L-serine + L-cysteine zwitterion + L-methionine zwitterion + L-phenylalanine + L-tryptophan zwitterion + AMP + GMP(3-) + CMP + UMP(2-) + dAMP + dGMP(2-) + dCMP(2-) + dTMP + glycogen + ATP → ADP + phosphate + biomass in the biomass. BIOMASS_REACTION, no gene assigned.
- 2-iminoacetate + C15815 + L-tyrosine zwitterion ⇌ 4-methyl-5-(2-phosphonatooxyethyl)thiazole(2-) in the intracellular. R07465, encoded by XF0783. KEGG R07465.
- 4-methyl-5-(2-phosphonatooxyethyl)thiazole(2-) ⇌ C15815 + 1-deoxy-D-xylulose 5-phosphate(2-) + L-tyrosine zwitterion in the intracellular. R07464, encoded by XF0783. KEGG R07464.